AGORA2 Lactococcus lactis subsp cremoris MG1363, a genome-scale metabolic model of Lactococcus lactis subsp cremoris MG1363: subsystems with one or two reactions
Reactions are grouped by the subsystem they have in other AGORA2 strains.

1. 4-oxalocrotonate tautomerase, EC 5.3.2.6
   2-Hydroxymuconate <-> 4-Oxalocrotonate  (cytoplasm)
   Genes: LLMG_RS02850
2. 4-carboxymuconolactone decarboxylase, EC 4.1.1.44
   2-Carboxy-2,5-dihydro-5-oxofuran-2-acetate + H+ -> 5-Oxo-4,5-dihydrofuran-2-acetate + CO2  (cytoplasm)
   Genes: LLMG_RS04935 or LLMG_RS11185
Subsystem: Benzoate degradation

1. 4-Nitrophenyl phosphate phosphohydrolase, EC 3.1.3.1, 3.1.3.2, 3.1.3.41
   4-nitrophenyl phosphate(2-) + H2O -> H+ + phosphate + 4-Hydroxynitrobenzene, p-Nitrophenol  (cytoplasm)
   Genes: LLMG_RS09290
Subsystem: Aminobenzoate degradation

1. biotin-carboxyl-carrier-protein:carbon-dioxide ligase (ADP-forming)
   Holocarboxylase (biotin covalent bound to Lys residue of apoC) + ATP + Bicarbonate -> ADP + Carboxybiotin-carboxyl-carrier protein + H+ + phosphate  (cytoplasm)
   Genes: LLMG_RS08930 and unknown gene and LLMG_RS09820 and LLMG_RS08940
Subsystem: Biotin metabolism

1. Chitin degradation, assumed extracellular
   Chitin + H2O -> N-acetyl-D-glucosamine  (extracellular)
2. Xylotetraose degradation
   4 H2O + Xylooligosaccharide, xylotetraose -> 4 aldehydo-D-xylose  (cytoplasm)
Subsystem: Plant polysaccharide degradation

1. Glucose-1-Phosphate Thymidylyltransferase, EC 2.7.7.24
   dTTP + D-Glucose 1-phosphate + H+ -> dTDP-glucose(2-) + Diphosphate  (cytoplasm)
   Genes: LLMG_RS01090
2. DTDPglucose 4, 6-Dehydratase, EC 4.2.1.46
   dTDP-glucose(2-) -> dTDP-4-dehydro-6-deoxy-alpha-D-glucose(2-) + H2O  (cytoplasm)
   Genes: LLMG_RS01105
Subsystem: Nucleotide sugar metabolism

1. glutamyl-tRNA reductase, EC 1.2.1.70
   L-Glutamyl-tRNA(Glu) + H+ + NADPH -> L-Glutamate 1-semialdehyde + NADP+ + tRNA (Glu)  (cytoplasm)
2. Glutamyl-tRNA synthetase, EC 6.1.1.17
   ATP + L-glutamate + tRNA (Glu) -> AMP + L-Glutamyl-tRNA(Glu) + Diphosphate  (cytoplasm)
   Genes: LLMG_RS11690
Subsystem: tRNA Charging

1. D-glycero-D-manno-heptose 1,7-bisphosphate phosphatase, EC 3.1.3.82, 3.1.3.83
   D-Glycero-D-manno-heptose 1,7-bisphosphate + H2O -> D-Glycero-D-manno-heptose 1-phosphate + phosphate  (cytoplasm)
   Genes: LLMG_RS11760
2. dTDP-4-dehydrorhamnose reductase, reversible, EC 1.1.1.133
   dTDP-4-dehydro-6-deoxy-L-mannose(2-) + H+ + NADPH <-> dTDP-L-rhamnose + NADP+  (cytoplasm)
   Genes: LLMG_RS01110
Subsystem: Lipopolysaccharide biosynthesis

1. Carboxylic Acid Dissociation, EC 4.2.1.1
   CO2 + H2O <-> H+ + Bicarbonate  (cytoplasm)
Subsystem: Miscellaneous

1. Cystathionine Gamma-Lyase, EC 4.4.1.1
   H2O + selenomethionine <-> 2-Oxobutanoate + Methaneselenol + Ammonium  (cytoplasm)
   Genes: 416870.9.1822.peg
Subsystem: Selenoamino acid metabolism

1. isochorismatase, EC 3.3.2.1
   H2O + Isochorismate -> 2,3-Dihydro-2,3-dihydroxybenzoate + Pyruvate  (cytoplasm)
   Genes: LLMG_RS11700
Subsystem: Biosynthesis of siderophore group nonribosomal peptides

1. Inorganic Diphosphatase, EC 3.6.1.1
   H2O + Diphosphate -> H+ + 2 phosphate  (cytoplasm)
   Genes: LLMG_RS10000 or LLMG_RS02980
Subsystem: Oxidative phosphorylation

1. RE1944, EC 2.3.1.65
   ATP + Lipoate <-> lipoyl-AMP(1-) + Diphosphate  (cytoplasm)
   Genes: LLMG_RS00410
Subsystem: Lipoate metabolism

1. Superoxide Dismutase, EC 1.15.1.1
   2 H+ + 2 superoxide -> Hydrogen peroxide + O2  (cytoplasm)
   Genes: LLMG_RS02190
2. hydrogen peroxide reductase (thioredoxin), EC 1.11.1.7
   Hydrogen peroxide + Reduced thioredoxin -> 2 H2O + Oxidized thioredoxin  (cytoplasm)
   Genes: LLMG_RS04020
Subsystem: ROS detoxification

1. Peptide-methionine thioredoxin-disulfide S-oxidoreductase
   H2O + Peptide-L-methionine + Oxidized thioredoxin <-> Peptide-L-methionine (R)-S-oxide + Reduced thioredoxin  (cytoplasm)
   Genes: LLMG_RS01065
Subsystem: Others

1. Thioredoxin reductase (EC 1.8.1.9)
   H+ + NADPH + Oxidized thioredoxin <-> NADP+ + Reduced thioredoxin  (cytoplasm)
   Genes: LLMG_RS04005 or LLMG_RS08000
Subsystem: Sulfur metabolism

1. tartronate semialdehyde reductase irreversible
   2-Hydroxy-3-oxopropanoate + H+ + NADH -> D-glycerate + NAD+  (cytoplasm)
   Genes: LLMG_RS12530
2. tartronate semialdehyde reductase, NADP, EC 1.1.1.60
   2-Hydroxy-3-oxopropanoate + H+ + NADPH <-> D-glycerate + NADP+  (cytoplasm)
   Genes: LLMG_RS12530
Subsystem: Glyoxylate and dicarboxylate metabolism